One subsystem of Lactobacillus plantarum strain Zhang-LL (Tjmoutinho/Lactobacillus), a genome-scale metabolic model of Lactiplantibacillus plantarum: 22 reactions and 39 genes.
The model file names no subsystems; reactions are grouped by the subsystem or pathway that their identifiers have in BiGG, VMH, KEGG or MetaCyc, so a group may be only a fragment of its pathway.

- ATP + Oxaloacetate -> ADP + CO2 + Phosphoenolpyruvate in the cytosol. ATP:oxaloacetate carboxy-lyase (transphosphorylating;phosphoenolpyruvate-forming) (EC 4.1.1.49), encoded by 1590_._185_._peg_._2750.
- Oxaloacetate + ITP <-> CO2 + Phosphoenolpyruvate + IDP in the cytosol. ITP:oxaloacetate carboxy-lyase (adding ITP; phosphoenolpyruvate-forming) (EC 4.1.1.32), encoded by 1590_._185_._peg_._1258.
- ATP + Pyruvate <-> ADP + Phosphoenolpyruvate + H+ in the cytosol. ATP:pyruvate 2-O-phosphotransferase (EC 2.7.1.40), encoded by 1590_._185_._peg_._1507.
- 2-Phospho-D-glycerate <-> H2O + Phosphoenolpyruvate in the cytosol. 2-phospho-D-glycerate hydro-lyase (phosphoenolpyruvate-forming) (EC 4.2.1.11), encoded by 1590_._185_._peg_._1529 or 1590_._185_._peg_._582.
- H2O + Salicin-6P -> beta-D-Glucose 6-phosphate + Saligenin in the cytosol. Salicin 6-phosphate glucohydrolase (EC 3.2.1.86), encoded by (1590_._185_._peg_._2272 or 1590_._185_._peg_._2273 or 1590_._185_._peg_._2472 or 1590_._185_._peg_._2539 or 1590_._185_._peg_._2540 or 1590_._185_._peg_._2835 or 1590_._185_._peg_._350 or 1590_._185_._peg_._684) or (1590_._185_._peg_._2272 or 1590_._185_._peg_._2273 or 1590_._185_._peg_._2472 or 1590_._185_._peg_._2539 or 1590_._185_._peg_._2540 or 1590_._185_._peg_._2835 or 1590_._185_._peg_._350 or 1590_._185_._peg_._684).
- beta-D-Glucose 6-phosphate <-> D-fructose-6-phosphate in the cytosol. beta-D-Glucose 6-phosphate ketol-isomerase (EC 5.3.1.9), encoded by 1590_._185_._peg_._2039.
- ATP + beta-D-Glucose <-> ADP + H+ + beta-D-Glucose 6-phosphate in the cytosol. ATP:beta-D-glucose 6-phosphotransferase (EC 2.7.1.1, 2.7.1.2), encoded by 1590_._185_._peg_._1221.
- D-glucose-6-phosphate <-> beta-D-Glucose 6-phosphate in the cytosol. alpha-D-Glucose 6-phosphate ketol-isomerase (EC 5.1.3.15, 5.3.1.9), encoded by 1590_._185_._peg_._2039.
- NAD + Phosphate + Glyceraldehyde3-phosphate <-> NADH + H+ + 1,3-Bisphospho-D-glycerate in the cytosol. D-Glyceraldehyde-3-phosphate:NAD+ oxidoreductase(phosphorylating) (EC 1.2.1.12, 1.2.1.59), encoded by 1590_._185_._peg_._579.
- ATP + 3-Phosphoglycerate <-> ADP + 1,3-Bisphospho-D-glycerate in the cytosol. ATP:3-phospho-D-glycerate 1-phosphotransferase (EC 2.7.2.3), encoded by 1590_._185_._peg_._580.
- Oxaloacetate + GTP -> CO2 + GDP + Phosphoenolpyruvate in the cytosol. GTP:oxaloacetate carboxy-lyase (adding GTP;phosphoenolpyruvate-forming) (EC 4.1.1.32), encoded by 1590_._185_._peg_._1258.
- NAD + L-Lactate <-> NADH + Pyruvate + H+ in the cytosol. (S)-Lactate:NAD+ oxidoreductase (EC 1.1.1.27), encoded by (1590_._185_._peg_._1898 or 1590_._185_._peg_._317 or 1590_._185_._peg_._417 or 1590_._185_._peg_._854 or 1590_._185_._peg_._950) or (1590_._185_._peg_._1898 or 1590_._185_._peg_._317 or 1590_._185_._peg_._417 or 1590_._185_._peg_._854 or 1590_._185_._peg_._950).
- Pyruvate + TPP + H+ -> CO2 + 2-Hydroxyethyl-ThPP in the cytosol. pyruvate:thiamin diphosphate acetaldehydetransferase (decarboxylating) (EC 1.2.4.1, 2.2.1.6, 4.1.1.1), encoded by 1590_._185_._peg_._775 or (1590_._185_._peg_._1732 and 1590_._185_._peg_._1733).
- Lipoamide + 2-Hydroxyethyl-ThPP <-> TPP + S-Acetyldihydrolipoamide in the cytosol. 2-(alpha-Hydroxyethyl)thiamine diphosphate:lipoamide (EC 1.2.4.1), encoded by 1590_._185_._peg_._1732 and 1590_._185_._peg_._1733.
- Acetyl-CoA + Dihydrolipoamide <-> CoA + S-Acetyldihydrolipoamide in the cytosol. acetyl-CoA:enzyme N6-(dihydrolipoyl)lysine S-acetyltransferase (EC 2.3.1.12), encoded by 1590_._185_._peg_._1731.
- Glyceraldehyde3-phosphate <-> Glycerone-phosphate in the cytosol. D-glyceraldehyde-3-phosphate aldose-ketose-isomerase (EC 5.3.1.1), encoded by 1590_._185_._peg_._581.
- H2O + Arbutin-6P -> Quinol + beta-D-Glucose 6-phosphate in the cytosol. Arbutin 6-phosphate glucohydrolase (EC 3.2.1.86), encoded by (1590_._185_._peg_._2272 or 1590_._185_._peg_._2273 or 1590_._185_._peg_._2472 or 1590_._185_._peg_._2539 or 1590_._185_._peg_._2540 or 1590_._185_._peg_._2835 or 1590_._185_._peg_._350 or 1590_._185_._peg_._684) or (1590_._185_._peg_._2272 or 1590_._185_._peg_._2273 or 1590_._185_._peg_._2472 or 1590_._185_._peg_._2539 or 1590_._185_._peg_._2540 or 1590_._185_._peg_._2835 or 1590_._185_._peg_._350 or 1590_._185_._peg_._684).
- 2-Phospho-D-glycerate <-> 3-Phosphoglycerate in the cytosol. 2-Phospho-D-glycerate 2,3-phosphomutase (EC 5.4.2.1, 5.4.2.11, 5.4.2.12), encoded by 1590_._185_._peg_._2559 or 1590_._185_._peg_._467.
- NAD + Ethanol <-> NADH + H+ + Acetaldehyde in the cytosol. Ethanol:NAD+ oxidoreductase (EC 1.1.1.1, 1.1.1.71), encoded by (1590_._185_._peg_._1305 or 1590_._185_._peg_._2358 or 1590_._185_._peg_._2498 or 1590_._185_._peg_._2881 or 1590_._185_._peg_._293) or (1590_._185_._peg_._1305 or 1590_._185_._peg_._2358 or 1590_._185_._peg_._2498 or 1590_._185_._peg_._2881 or 1590_._185_._peg_._293).
- H2O + NAD + Acetaldehyde -> NADH + Acetate + 2 H+ in the cytosol. Acetaldehyde:NAD+ oxidoreductase (EC 1.2.1.3, 1.2.1.5), encoded by 1590_._185_._peg_._41.
- Glucose-1-phosphate <-> D-glucose-6-phosphate in the cytosol. alpha-D-Glucose 1-phosphate 1,6-phosphomutase (EC 5.4.2.2, 5.4.2.5), encoded by 1590_._185_._peg_._558 or (1590_._185_._peg_._26 or 1590_._185_._peg_._58).
- D-Glucose <-> beta-D-Glucose in the cytosol. D-glucose 1-epimerase (EC 5.1.3.3), encoded by 1590_._185_._peg_._2812.

Subsystem: Glycolysis / Gluconeogenesis